One subsystem of iCEM (opencobra/cobratoolbox), a genome-scale metabolic model of Homo sapiens: 6 reactions and 10 genes.

1. 3-Aminopropanoate:2-oxoglutarate aminotransferase (m), EC 2.6.1.19, 2.6.1.55
   2-Oxoglutarate + beta-alanine ⇌ L-glutamate(1-) + 3-oxopropanoate  (mitochondrion)
   Genes: (ABAT) or (ABAT)

2. Aspartate 1-decarboxylase, EC 4.1.1.11, 4.1.1.15
   H+ + L-aspartate(1-) → CO2 + beta-alanine  (cytosol)
   Genes: (GAD1) or (GAD1)

3. Spermidine:(acceptor) oxidoreductase
   H2O + O2 + Spermidine → trimethylenediaminium + Hydrogen peroxide + 4-Aminobutanal  (cytosol)

4. 1,3-Diaminopropane:oxygen oxidoreductase (deaminating)
   H2O + O2 + trimethylenediaminium → Hydrogen peroxide + Ammonium + beta-Aminopropion aldehyde  (cytosol)
   Genes: (AOC3) or (AOC1) or (AOC2) or (AOC2)

5. Beta-Aminopropion aldehyde NAD+ oxidoreductase
   H2O + beta-Aminopropion aldehyde + NAD+ → 2 H+ + NADH + beta-alanine  (cytosol)
   Genes: (ALDH1A2) or (ALDH7A1) or (ALDH1A1) or (ALDH3A2) or (ALDH1A2) or (ALDH9A1) or (ALDH1A2)

6. Aminobutyraldehyde dehydrogenase, EC 1.2.1.-, 1.2.1.19, 1.2.1.3
   H2O + NAD+ + 4-Aminobutanal → 2 H+ + NADH + 4-Aminobutanoate  (cytosol)
   Genes: ALDH9A1

Subsystem: beta-Alanine metabolism